MetaCyc:pyrimidine deoxyribonucleotides de novo biosynthesis II in Arabidopsis thaliana
Subsystem of Model Exported from COBRA Toolbox (emilpaulitz/PCM), a genome-scale metabolic model of Arabidopsis thaliana. It holds 5 reactions and 3 genes.

reaction | equation | compartment | EC | gene rule | PMID
R02093: ATP:dTDP phosphotransferase | Adenosine 5-triphosphate + H+, proton + dTDP <-> Adenosine 5-diphosphate + dTTP | chloroplast | 2.7.4.6 | NDPK3 [At4g11010] or AT4G23900 [At4g23900] or NDPK2 [At5g63310] | -
R02094: ATP:dTMP phosphotransferase | Adenosine 5-triphosphate + H+, proton + dTMP -> Adenosine 5-diphosphate + dTDP | chloroplast | 2.7.4.12, 2.7.4.9 | - | -
R02100: dUTP nucleotidohydrolase | H2O, water + H+, proton + dUTP -> Diphosphate, Pyrophosphate + dUMP | chloroplast | 3.6.1.23 | - | -
R11635: UTP:formate 2'-oxidoreductase | Formate + Uridine triphosphate + H+, proton -> H2O, water + CO2, carbon dioxide + dUTP | chloroplast | 1.1.98.6 | - | -
R02325: dCTP aminohydrolase | H2O, water + dCTP -> Ammonia + 3 H+, proton + dUTP | chloroplast | 3.5.4.13 | - | -

Genes: NDPK3, AT4G23900, NDPK2